One subsystem of Generated by homology with MetaCyc database (JunGeng/Microbiota-D3), a genome-scale metabolic model of Pseudoflavonifractor capillosus ATCC 29799: 4 reactions and 4 genes.

- ATP + (R)-glycerate -> 2-phospho-D-glycerate + ADP + H+ in the system. glycerate 2-kinase (EC 2.7.1.165), encoded by WP_040647777.1. Rhea 27378; KEGG R08572.
- 2-phospho-D-glycerate <-> phosphoenolpyruvate + H2O in the system. enolase;phosphoglycerate enolase;phosphopyruvate hydratase (EC 4.2.1.11), encoded by WP_006570677.1. Rhea 10167; KEGG R00658.
- ADP + phosphoenolpyruvate + H+ -> ATP + pyruvate in the system. pyruvate kinase (EC 2.7.1.40), encoded by WP_157196136.1. Rhea 18157; KEGG R00200.
- CoA + 2 Oxidized-ferredoxins + pyruvate <-> acetyl-CoA + CO2 + H+ + 2 Reduced-ferredoxins in the system. pyruvate synthase;pyruvate:ferredoxin oxidoreductase;pyruvate ferredoxin oxidoreductase;pyruvate-ferredoxin oxidoreductase (EC 1.2.7.1), encoded by WP_006571121.1. Rhea 12768; KEGG R01196.

Genes: WP_040647777.1, WP_006571121.1, WP_006570677.1, WP_157196136.1

Subsystem: Entner-Doudoroff pathway II (non-phosphorylative)